Arnold2014_WT_cold_Loopless_Rmax (HAHerrmann/FluxSamplingCol0Fum2), a genome-scale metabolic model of Arabidopsis thaliana: subsystems with one or two reactions

1. Hexokinase, EC 2.7.1.1
   ATP + Glucose => Glucose 6-phosphate + H+, proton + ADP  (cytosol)
   Genes: HXK2 [AT2G19860] Closed in the default model.
Subsystem: starch degradation, sucrose degradation

1. G6P isomerase, EC 5.3.1.9
   Fructose 6-phosphate <=> Glucose 6-phosphate  (cytosol)
   Genes: 2*(PGI1 [AT4G24620] or AT5G42740)
Subsystem: sucrose synthesis, sucrose degradation, gluconeogenesis

1. Phosphoglucomutase, EC 5.4.2.2
   Glucose 6-phosphate => Glucose 1-phosphate  (cytosol)
   Genes: PGM3 [AT1G23190] or PGM2 [AT1G70730] or PGM [AT5G51820] Closed in the default model.
Subsystem: sucrose synthesis, sucrose degradation

1. UDPG pyrophosphorylase, EC 2.7.7.9
   H+, proton + Uridine triphosphate + Glucose 1-phosphate <=> UDP-Glucose + Diphosphate, Pyrophosphate  (cytosol)
   Genes: UGP2 [AT5G17310] or UGP1 [AT3G03250]
Subsystem: sucrose synthesis, sucrose degradation, pyrophosphate recycling

1. UDPG:G6P glucosyltransferase, EC 2.4.1.15
   Glucose 6-phosphate + UDP-Glucose => Trehalose 6-phosphate + Uridine diphosphate  (cytosol)
   Genes: TPS10 [AT1G60140] or TPS11 [AT2G18700] or TPS1 [AT1G78580] or TPS2 [AT1G16980] or TPS3 [AT1G17000] or TPS7 [AT1G06410] Closed in the default model.
2. Tre phosphatase, EC 3.1.3.12
   Trehalose 6-phosphate + H2O, water => Orthophosphate + Trehalose  (cytosol)
   Genes: TPPC [AT1G22210] or TPPD [AT1G35910] or TPPE [AT2G22190] or TPPF [AT4G12430] or TPPG [AT4G22590] or TPPH [AT4G39770] or TPPJ [AT5G65140] Closed in the default model.
Subsystem: trehalose synthesis

1. DHL dehydrogenase, EC 1.8.1.4
   NAD+ + Dihydrolipoamide => H+, proton + Lipoamide + NADH  (mitochondrion)
   Genes: 2*(mtLPD1 [AT1G48030] or mtLPD2 [AT3G17240])
Subsystem: pyruvate decarboxylation, tricarboxylic acid cycle

1. SCA dehydrogenase (Q), EC 1.3.5.1
   Ubiquinone + Succinate => Ubiquinol + Fumarate  (mitochondrion)
   Genes: (SDH1-1 [AT5G66760] or SDH1-2 [AT2G18450]) and (SDH2-1 [AT3G27380] or SDH2-2 [AT5G40650] or SDH2-3 [AT5G65165]) and (SDH3-1 [AT5G09600] or SDH3-2 [AT4G32210]) and SDH4 [AT2G46505] and SDH5 [AT1G47420] and SDH6 [AT1G08480] and (SDH7 [AT3G47833] or SDH7 [AT5G62575]) and SDH8 [AT2G46390]
Subsystem: tricarboxylic acid cycle, oxidative phosphorylation

1. Glu:GLX aminotransferase, EC 2.6.1.4
   Glutamate + Glyoxylate => Glycine + alpha-Ketoglutarate, 2-Oxoglutarate  (peroxisome)
   Genes: GGT1 [AT1G23310] or AOAT2 [AT1G70580] Closed in the default model.
2. Ser:GLX aminotransferase, EC 2.6.1.45
   Serine + Glyoxylate => Hydroxypyruvate + Glycine  (peroxisome)
   Genes: 2*(AGT [AT2G13360]) Closed in the default model.
Subsystem: photorespiration, glycine synthesis

1. R5P diphosphokinase, EC 2.7.6.1
   Ribose 5-phosphate + ATP => Adenosine 5-phosphate + H+, proton + 5-Phosphoribosyl 1-pyrophosphate  (chloroplast)
   Genes: AT2G35390 or PRS2 [AT1G32380] or PRS3 [AT1G10700] or AT2G44530
Subsystem: PRPP synthesis

1. ATP-Cit lyase, EC 2.3.3.8
   CoA + Citrate + ATP => ADP + Oxaloacetate + Orthophosphate + Acetyl-Coenzyme A  (cytosol)
   Genes: 4*(ACLA-1 [AT1G10670] or ACLA-2 [AT1G60810] or ACLA-3 [AT1G09430]) and 4*(ACLB-1 [AT3G06650] orAT5G49460)
2. A-CoA synthetase, EC 6.2.1.1
   Acetate + CoA + ATP => Adenosine 5-phosphate + Diphosphate, Pyrophosphate + H+, proton + Acetyl-Coenzyme A  (chloroplast)
   Genes: ACS [AT5G36880]
Subsystem: actyl-coenzyme A synthesis

1. A-CoA carboxylase, EC 6.4.1.2
   ATP + Bicarbonate + Acetyl-Coenzyme A => Orthophosphate + Malonyl-Coenzyme A + H+, proton + ADP  (chloroplast)
   Genes: (CAC1 [AT5G16390] or BCCP2 [AT5G15530]) and CAC2 [AT5G35360] and 2*(CAC3 [AT2G38040]) and 2*(accD [ATCG00500])
2. M-CoA:ACP malonyltransferase, EC 2.3.1.39
   Acyl-carrier protein + Malonyl-Coenzyme A => Malonyl-acyl-carrier-protein + CoA  (chloroplast)
   Genes: EMB3147 [AT2G30200]
Subsystem: fatty acid synthesis

1. Thioredoxin reductase, EC 1.8.1.9
   NADPH + Oxidized thioredoxin => Reduced thioredoxin + NADP+  (cytosol)
   Genes: 2*(NTRB [AT4G35460] or NTRA [AT2G17420] or NTRC [AT2G41680])
Subsystem: TRX recycling

1. HCO3 dehydratase, EC 4.2.1.1
   CO2, carbon dioxide + H2O, water => H+, proton + Bicarbonate  (cytosol)
   Genes: (ACA5 [AT1G08065] or ACA3 [AT5G04180] or ACA4 [AT4G20990] or ACA6 [AT4G21000] or ACA2 [AT2G28210] or ACA1 [AT3G52720]) or 8*(BCA3 [AT1G23730] or CA2 [AT5G14740])
2. HCO3 dehydratase, EC 4.2.1.1
   CO2, carbon dioxide + H2O, water => H+, proton + Bicarbonate  (chloroplast)
   Genes: (ACA4 [AT4G20990] or ACA7 [AT1G08080] or ACA1 [AT3G52720]) or 8*(BCA3 [AT1G23730] or BCA4 [AT1G70410] or BCA6 [AT1G58180] or CA1 [AT3G01500] or CA2 [AT5G14740] or BCA5 [AT4G33580]) Closed in the default model.
Subsystem: carbon fixation

1. CBP synthase, EC 6.3.5.5
   Glutamine + H2O, water + Bicarbonate + 2 ATP => Glutamate + 2 ADP + Carbamoyl phosphate + 3 H+, proton + Orthophosphate  (chloroplast)
   Genes: CARA [AT3G27740] and CARB [AT1G29900]
Subsystem: arginine synthesis, UMP synthesis

1. Fum hydratase, EC 4.2.1.2
   Malate => H2O, water + Fumarate  (cytosol)
   Genes: FUM2 [AT5G50950]
Subsystem: arginine synthesis, IMP synthesis, AMP synthesis

1. Asn synthase, EC 6.3.5.4
   Glutamine + H2O, water + Aspartate + ATP => Adenosine 5-phosphate + Diphosphate, Pyrophosphate + Glutamate + H+, proton + Asparagine  (cytosol)
   Genes: ASN2 [AT5G65010] or ASN3 [AT5G10240] or ASN1 [AT3G47340] Closed in the default model.
Subsystem: asparagine synthesis, lysine synthesis, methionine synthesis

1. AL synthase, EC 2.2.1.6, 1.2.4.1
   Pyruvate + H+, proton + ThPP, Thiamine pyrophosphate => 2-(alpha-Hydroxyethyl)thiamine diphosphate + CO2, carbon dioxide  (chloroplast)
   Genes: 2*(CSR1 [AT3G48560]) Closed in the default model.
Subsystem: isoleucine synthesis, leucine synthesis, valine synthesis

1. Asp kinase, EC 2.7.2.4
   ATP + Aspartate => ADP + Aspartyl-4-phosphate  (chloroplast)
   Genes: 4*(AK-HSDH II [AT4G19710] or AK-HSDH I [AT1G31230] or AK-LYS1 [AT5G13280] or AK3 [AT3G02020] or CARAB-AK-LYS [AT5G14060])
Subsystem: lysine synthesis, methionine synthesis, threonine synthesis

1. 5M-THF oxidoreductase, EC 1.5.1.20
   NADH + 5,10-Methylenetetrahydrofolate => NAD+ + 5-Methyltetrahydrofolate  (cytosol)
   Genes: 2*(MTHFR2 [AT2G44160] or MTHFR1 [AT3G59970])
2. Gly hydroxymethyltransferase, EC 2.1.2.1
   Glycine + 5,10-Methylenetetrahydrofolate + H2O, water <=> Serine + 5,6,7,8-Tetrahydrofolate  (cytosol)
   Genes: 4*(SHM4 [AT4G13930] or EDA36 [AT4G13890] or SHM6 [AT1G22020] or SHM7 [AT1G36370] or SHM1 [AT4G37930] or SHM2 [AT5G26780])
Subsystem: methionine synthesis, THF recycling

1. CHR mutase, EC 5.4.99.5
   Chorismate => Prephenate  (chloroplast)
   Genes: CM1 [AT3G29200] or CM2 [AT5G10870] or CM3 [AT1G69370]
2. Glu:PRE aminotransferase, EC 2.6.1.79
   Prephenate + Glutamate <=> Arogenate + alpha-Ketoglutarate, 2-Oxoglutarate  (chloroplast)
   Genes: AAT [AT2G22250]
Subsystem: phenylalanine synthesis, tyrosine synthesis

1. AGN dehydratase, EC 4.2.1.91
   Arogenate + H+, proton => Phenylalanine + H2O, water + CO2, carbon dioxide  (chloroplast)
   Genes: ADT6 [AT1G08250] or ADT2 [AT3G07630] or ADT1 [AT1G11790] or PD1 [AT2G27820] or ADT4 [AT3G44720] or ADT5 [AT5G22630]
Subsystem: phenylalanine synthesis

1. Ser racemase, EC 4.3.1.18
   Serine => Ammonia + Pyruvate  (cytosol)
   Genes: SR [AT4G11640]
Subsystem: serine racemization

1. Threonine synthase, EC 4.2.3.1
   O-Phosphohomoserine + H2O, water => Orthophosphate + Threonine  (chloroplast)
   Genes: 2*(MTO2 [AT4G29840] or AT1G72810)
Subsystem: threonine synthesis

1. AGN dehydrogenase, EC 1.3.1.78
   Arogenate + NADP+ => CO2, carbon dioxide + NADPH + Tyrosine  (chloroplast)
   Genes: AT1G15710 Closed in the default model.
Subsystem: tyrosine synthesis

1. B.-chain-aa transaminase, EC 2.6.1.42
   3-Methyl-2-oxobutanoate + Glutamate => Valine + alpha-Ketoglutarate, 2-Oxoglutarate  (chloroplast)
   Genes: BCAT3 [AT3G49680] or BCAT-2 [AT1G10070] or ATBCAT-5 [AT5G65780] Closed in the default model.
Subsystem: valine synthesis

1. Adenylo-SCA synthase, EC 6.3.4.4
   Guanosine triphosphate + Aspartate + Inosine 5-phosphate => Orthophosphate + N6-(1,2-Dicarboxyethyl)-AMP + H+, proton + Guanosine diphosphate  (chloroplast)
   Genes: 2*(ADSS [AT3G57610])
2. Adenylo-SCA lyase, EC 4.3.2.2
   N6-(1,2-Dicarboxyethyl)-AMP => Adenosine 5-phosphate + Fumarate  (chloroplast)
   Genes: AT4G18440 or AT1G36280
Subsystem: AMP synthesis

1. CTP synthase, EC 6.3.4.2
   Glutamine + Uridine triphosphate + H2O, water + ATP => Glutamate + Cytidine triphosphate + ADP + 2 H+, proton + Orthophosphate  (cytosol)
   Genes: emb2742 [AT3G12670] or AT4G02120 or AT4G20320 or AT2G34890 or AT1G30820
Subsystem: CTP synthesis